modelPP_Humantransferin (edkerk/pcSecYeastSpecies): Reactions with no subsystem (part 113 of 128)
Organism: Komagataella phaffii GS115
18083 reactions and 849 genes.

16683. r_PAS_chr2-1_0788_subunit_degradation
   595 H2O + 595 ATP + PAS_chr2-1_0788_subunit → 595 H+ + 595 Phosphate + 13 L-Glutamine + 21 L-Glutamate + 595 ADP + 10 L-Methionine + 52 L-Serine + 15 L-Alanine + 25 L-Aspartate + 20 Glycine + 26 L-Asparagine + 25 L-Arginine + 7 L-Tryptophan + 18 L-Phenylalanine + 29 L-Lysine + 19 L-Tyrosine + 25 L-Threonine + 4 L-Cysteine + 49 L-Leucine + 14 L-Histidine + 30 L-Valine + 20 L-Proline + 37 L-Isoleucine  (cytoplasm)

16684. PAS_chr2-1_0892 folding into c (PAS_chr2-1_0892_folding_c)
   PAS_chr2-1_0892_peptide → PAS_chr2-1_0892_folding  (cytoplasm)

16685. PAS_chr2-1_0892 Misfolding (PAS_chr2-1_0892_misfold_c)
   PAS_chr2-1_0892_folding → PAS_chr2-1_0892_misfolding  (cytoplasm)

16686. PAS_chr2-1_0892 Misfolding (PAS_chr2-1_0892_degradation_misfolding_c)
   PAS_chr2-1_0892_misfolding → PAS_chr2-1_0892_subunit  (cytoplasm)

16687. r_PAS_chr2-1_0892_subunit_degradation
   497 H2O + 497 ATP + PAS_chr2-1_0892_subunit → 497 H+ + 497 Phosphate + 24 L-Glutamine + 22 L-Glutamate + 497 ADP + 24 L-Methionine + 38 L-Serine + 44 L-Alanine + 15 L-Aspartate + 33 Glycine + 38 L-Asparagine + 15 L-Arginine + 14 L-Phenylalanine + 7 L-Lysine + 7 L-Tyrosine + 24 L-Threonine + 24 L-Leucine + 3 L-Histidine + 13 L-Valine + 28 L-Proline + 11 L-Isoleucine  (cytoplasm)

16688. PAS_chr2-2_0066 folding into c (PAS_chr2-2_0066_folding_c)
   PAS_chr2-2_0066_peptide → PAS_chr2-2_0066_folding  (cytoplasm)

16689. PAS_chr2-2_0066 Misfolding (PAS_chr2-2_0066_misfold_c)
   PAS_chr2-2_0066_folding → PAS_chr2-2_0066_misfolding  (cytoplasm)

16690. PAS_chr2-2_0066 Misfolding (PAS_chr2-2_0066_degradation_misfolding_c)
   PAS_chr2-2_0066_misfolding → PAS_chr2-2_0066_subunit  (cytoplasm)

16691. r_PAS_chr2-2_0066_subunit_degradation
   522 H2O + 522 ATP + PAS_chr2-2_0066_subunit → 522 H+ + 522 Phosphate + 23 L-Glutamine + 28 L-Glutamate + 522 ADP + 8 L-Methionine + 23 L-Serine + 25 L-Alanine + 28 L-Aspartate + 50 Glycine + 12 L-Asparagine + 18 L-Arginine + 12 L-Phenylalanine + 33 L-Lysine + 12 L-Tyrosine + 15 L-Threonine + 10 L-Cysteine + 25 L-Leucine + 6 L-Histidine + 29 L-Valine + 22 L-Proline + 24 L-Isoleucine  (cytoplasm)

16692. PAS_chr2-2_0087_Post_translation_PSTA_sec_RAC_complex
   PAS_chr2-2_0087_peptide → PAS_chr2-2_0087_translocate_1  (cytoplasm)

16693. PAS_chr2-2_0087_Post_translation_PSTA_sec_Ssa1_Ydj1_Snl1_complex
   H2O + ATP + PAS_chr2-2_0087_translocate_1 → H+ + Phosphate + ADP + PAS_chr2-2_0087_translocate_2  (cytoplasm)

16694. PAS_chr2-2_0087_Post_translation_PSTA_sec_SEC61SEC63C_complex
   PAS_chr2-2_0087_translocate_2 → PAS_chr2-2_0087_translocate_3  (cytoplasm)

16695. PAS_chr2-2_0114_Post_translation_PSTA_sec_RAC_complex
   PAS_chr2-2_0114_peptide → PAS_chr2-2_0114_translocate_1  (cytoplasm)

16696. PAS_chr2-2_0114_Post_translation_PSTA_sec_Ssa1_Ydj1_Snl1_complex
   H2O + ATP + PAS_chr2-2_0114_translocate_1 → H+ + Phosphate + ADP + PAS_chr2-2_0114_translocate_2  (cytoplasm)

16697. PAS_chr2-2_0114_Post_translation_PSTA_sec_SEC61SEC63C_complex
   PAS_chr2-2_0114_translocate_2 → PAS_chr2-2_0114_translocate_3  (cytoplasm)

16698. PAS_chr2-2_0180_Post_translation_PSTA_sec_RAC_complex
   PAS_chr2-2_0180_peptide → PAS_chr2-2_0180_translocate_1  (cytoplasm)

16699. PAS_chr2-2_0180_Post_translation_PSTA_sec_Ssa1_Ydj1_Snl1_complex
   H2O + ATP + PAS_chr2-2_0180_translocate_1 → H+ + Phosphate + ADP + PAS_chr2-2_0180_translocate_2  (cytoplasm)

16700. PAS_chr2-2_0180_Post_translation_PSTA_sec_SEC61SEC63C_complex
   PAS_chr2-2_0180_translocate_2 → PAS_chr2-2_0180_translocate_3  (cytoplasm)

16701. PAS_chr2-2_0180_ERNG_NG_OSTC_complex ER N-glycosylation (PAS_chr2-2_0180_ERNG_NG_sec_OSTC_complex)
   (Glc)3(GlcNAc)2(Man)9(PP-Dol)1 + PAS_chr2-2_0180 → Dolichyl phosphate + PAS_chr2-2_0180_G3M9  (endoplasmic reticulum)

16702. PAS_chr2-2_0180_ERNG_FLI_NG_Cwh41p_complex ER Glycan trimming I (PAS_chr2-2_0180_ERNG_FLI_NG_sec_Cwh41p_complex)
   H2O + PAS_chr2-2_0180_G3M9 → D-Glucose + PAS_chr2-2_0180_G2M9  (endoplasmic reticulum)

16703. PAS_chr2-2_0180_ERNG_FLII_NG_Rot2p_complex ER Glycan trimming II (PAS_chr2-2_0180_ERNG_FLII_NG_sec_Rot2p_complex)
   H2O + PAS_chr2-2_0180_G2M9 → D-Glucose + PAS_chr2-2_0180_G1M9  (endoplasmic reticulum)

16704. PAS_chr2-2_0180_ERNG_FLIII_NG_Rot2p_complex ER Glycan trimming III (PAS_chr2-2_0180_ERNG_FLIII_NG_sec_Rot2p_complex)
   H2O + PAS_chr2-2_0180_G1M9 → D-Glucose + PAS_chr2-2_0180_M9  (endoplasmic reticulum)

16705. PAS_chr2-2_0180_ERNG_FLIV_NG_Mns1p_complex ER demanosylation I (PAS_chr2-2_0180_ERNG_FLIV_NG_sec_Mns1p_complex)
   H2O + PAS_chr2-2_0180_M9 → D-Mannose + PAS_chr2-2_0180_M8  (endoplasmic reticulum)

16706. PAS_chr2-2_0180_M8_s_COPII_normal_ERGL1A_sec_Sec12p_Sar1p_Sec23p_Sec24p_Erv29p_Bet1p_Bos1p_complex Pre budding complex forming for soluble proteins (PAS_chr2-2_0180_COPII_normal_ERGL1A_sec_Sec12p_Sar1p_Sec23p_Sec24p_Erv29p_Bet1p_Bos1p_complex)
   H2O + GTP + PAS_chr2-2_0180_M8 → Phosphate + H+ + GDP + PAS_chr2-2_0180_M8_COP_coated  (endoplasmic reticulum)

16707. PAS_chr2-2_0180_M8_s_COPII_normal_ERGL1A_sec_Sec12p_Sar1p_Shl23p_Lst1p_Erv29p_Bet1p_Bos1p_complex Pre budding complex forming for soluble proteins (PAS_chr2-2_0180_COPII_normal_ERGL1A_sec_Sec12p_Sar1p_Shl23p_Lst1p_Erv29p_Bet1p_Bos1p_complex)
   H2O + GTP + PAS_chr2-2_0180_M8 → Phosphate + H+ + GDP + PAS_chr2-2_0180_M8_COP_coated  (endoplasmic reticulum)

16708. PAS chr2-2 0180 M9 ERAD misfold sec Kar2p complex (PAS_chr2-2_0180_misfold_ERAD_sec_Kar2p_complex)
   4 ATP + 4 H2O + PAS_chr2-2_0180_M9 → 4 ADP + 4 Phosphate + 4 H+ + PAS_chr2-2_0180_M9_misf  (endoplasmic reticulum)

16709. PAS chr2-2 0180 M9 ERAD2B (PAS_chr2-2_0180_ERAD2B)
   PAS_chr2-2_0180_M9_misf → PAS_chr2-2_0180_M9_misf_G1  (endoplasmic reticulum)

16710. PAS_chr2-2_0180_M9_ER demanosylation_s_ERAD3A_sec_Mns1p_complex (PAS_chr2-2_0180_ERAD3A_sec_Mns1p_complex)
   H2O + PAS_chr2-2_0180_M9_misf_G1 → D-Mannose + PAS_chr2-2_0180_M9_misf_G2  (endoplasmic reticulum)

16711. PAS_chr2-2_0180_M9_ERNG_FL_NG_Htm1p_Pdi1P complex ER demanosylation (PAS_chr2-2_0180_ERAD4A_sec_Mnl1p_Pdi1p_complex)
   H2O + PAS_chr2-2_0180_M9_misf_G2 → D-Mannose + PAS_chr2-2_0180_M9_misf_G3  (endoplasmic reticulum)

16712. PAS chr2-2 0180 M9 GPImisfoldII (PAS_chr2-2_0180_ERAD5B)
   PAS_chr2-2_0180_M9_misf_G3 → PAS_chr2-2_0180_M9_misf_G4  (endoplasmic reticulum)

16713. PAS_chr2-2_0180_M9_Survaliancecplx formation of misfoled protein_Yos9p_Hrd3p_Hrd1p_Usa1p_Der1p (PAS_chr2-2_0180_ERADL_sec_Ubc6p_Ubc7p_Yos9p_Hrd1p_Hrd3p_Der1p_Usa1p_complex)
   PAS_chr2-2_0180_M9_misf_G4 → PAS_chr2-2_0180_M9_misf_G5  (endoplasmic reticulum)

16714. PAS chr2-2 0180 M9 cycle accumulation (PAS_chr2-2_0180_cycle_accumulation)
   PAS_chr2-2_0180_M9_misf → PAS_chr2-2_0180_M9_misf2  (endoplasmic reticulum)

16715. PAS chr2-2 0180 M9 cycle accumulation sec acc kar2p complex (PAS_chr2-2_0180_cycle_accumulation_sec_acc_Kar2p_complex)
   40 ATP + 40 H2O + PAS_chr2-2_0180_M9_misf2 → 40 ADP + 40 Phosphate + 40 H+ + PAS_chr2-2_0180_M9_misfolding_acc  (endoplasmic reticulum)

16716. PAS_chr2-2_0185_Post_translation_PSTA_sec_RAC_complex
   PAS_chr2-2_0185_peptide → PAS_chr2-2_0185_translocate_1  (cytoplasm)

16717. PAS_chr2-2_0185_Post_translation_PSTA_sec_Ssa1_Ydj1_Snl1_complex
   H2O + ATP + PAS_chr2-2_0185_translocate_1 → H+ + Phosphate + ADP + PAS_chr2-2_0185_translocate_2  (cytoplasm)

16718. PAS_chr2-2_0185_Post_translation_PSTA_sec_SEC61SEC63C_complex
   PAS_chr2-2_0185_translocate_2 → PAS_chr2-2_0185_translocate_3  (cytoplasm)

16719. PAS_chr2-2_0210_Post_translation_PSTA_sec_RAC_complex
   PAS_chr2-2_0210_peptide → PAS_chr2-2_0210_translocate_1  (cytoplasm)

16720. PAS_chr2-2_0210_Post_translation_PSTA_sec_Ssa1_Ydj1_Snl1_complex
   H2O + ATP + PAS_chr2-2_0210_translocate_1 → H+ + Phosphate + ADP + PAS_chr2-2_0210_translocate_2  (cytoplasm)

16721. PAS_chr2-2_0210_Post_translation_PSTA_sec_SEC61SEC63C_complex
   PAS_chr2-2_0210_translocate_2 → PAS_chr2-2_0210_translocate_3  (cytoplasm)

16722. PAS_chr2-2_0224_Post_translation_PSTA_sec_RAC_complex
   PAS_chr2-2_0224_peptide → PAS_chr2-2_0224_translocate_1  (cytoplasm)

16723. PAS_chr2-2_0224_Post_translation_PSTA_sec_Ssa1_Ydj1_Snl1_complex
   H2O + ATP + PAS_chr2-2_0224_translocate_1 → H+ + Phosphate + ADP + PAS_chr2-2_0224_translocate_2  (cytoplasm)

16724. PAS_chr2-2_0224_Post_translation_PSTA_sec_SEC61SEC63C_complex
   PAS_chr2-2_0224_translocate_2 → PAS_chr2-2_0224_translocate_3  (cytoplasm)

16725. PAS_chr2-2_0224_OG_EROG_Pmt2p_Pmt5p_Pmt1p_Pmt6p_Pmt4p_complex ER O-glycosylation (PAS_chr2-2_0224_OG_EROG_sec_Pmt2p_Pmt5p_Pmt1p_Pmt6p_Pmt4p_complex)
   Dolichyl phosphate D-mannose + PAS_chr2-2_0224 → Dolichyl phosphate + PAS_chr2-2_0224_OG_M1  (endoplasmic reticulum)

16726. PAS chr2-2 0224 OG M1 ERAD misfold sec Kar2p complex (PAS_chr2-2_0224_misfold_ERAD_sec_Kar2p_complex)
   4 ATP + 4 H2O + PAS_chr2-2_0224_OG_M1 → 4 ADP + 4 Phosphate + 4 H+ + PAS_chr2-2_0224_OG_M1_misf  (endoplasmic reticulum)

16727. PAS chr2-2 0224 OG M1 ERAD2B (PAS_chr2-2_0224_ERAD2B)
   PAS_chr2-2_0224_OG_M1_misf → PAS_chr2-2_0224_OG_M1_misf_G1  (endoplasmic reticulum)

16728. PAS_chr2-2_0224_OG_M1_ER no real function3 (PAS_chr2-2_0224_ERAD3B)
   PAS_chr2-2_0224_OG_M1_misf_G1 → PAS_chr2-2_0224_OG_M1_misf_G2  (endoplasmic reticulum)

16729. PAS_chr2-2_0224_OG_M1_ER no real function4 (PAS_chr2-2_0224_ERAD4B)
   PAS_chr2-2_0224_OG_M1_misf_G2 → PAS_chr2-2_0224_OG_M1_misf_G3  (endoplasmic reticulum)

16730. PAS chr2-2 0224 OG M1 GPImisfoldII (PAS_chr2-2_0224_ERAD5B)
   PAS_chr2-2_0224_OG_M1_misf_G3 → PAS_chr2-2_0224_OG_M1_misf_G4  (endoplasmic reticulum)

16731. PAS_chr2-2_0224_OG_M1_Survaliancecplx formation of misfoled protein_Yos9p_Hrd3p_Hrd1p_Usa1p_Der1p (PAS_chr2-2_0224_ERADL_sec_Ubc6p_Ubc7p_Yos9p_Hrd1p_Hrd3p_Der1p_Usa1p_complex)
   PAS_chr2-2_0224_OG_M1_misf_G4 → PAS_chr2-2_0224_OG_M1_misf_G5  (endoplasmic reticulum)

16732. PAS chr2-2 0224 OG M1 cycle accumulation (PAS_chr2-2_0224_cycle_accumulation)
   PAS_chr2-2_0224_OG_M1_misf → PAS_chr2-2_0224_OG_M1_misf2  (endoplasmic reticulum)

16733. PAS chr2-2 0224 OG M1 cycle accumulation sec acc kar2p complex (PAS_chr2-2_0224_cycle_accumulation_sec_acc_Kar2p_complex)
   40 ATP + 40 H2O + PAS_chr2-2_0224_OG_M1_misf2 → 40 ADP + 40 Phosphate + 40 H+ + PAS_chr2-2_0224_OG_M1_misfolding_acc  (endoplasmic reticulum)

16734. PAS_chr2-2_0224_OG_M1_s_COPII_normal_ERGL1A_sec_Sec12p_Sar1p_Sec23p_Sec24p_Erv29p_Bet1p_Bos1p_complex Pre budding complex forming for soluble proteins (PAS_chr2-2_0224_COPII_normal_ERGL1A_sec_Sec12p_Sar1p_Sec23p_Sec24p_Erv29p_Bet1p_Bos1p_complex)
   H2O + GTP + PAS_chr2-2_0224_OG_M1 → Phosphate + H+ + GDP + PAS_chr2-2_0224_OG_M1_COP_coated  (endoplasmic reticulum)

16735. PAS_chr2-2_0224_OG_M1_s_COPII_normal_ERGL1A_sec_Sec12p_Sar1p_Shl23p_Lst1p_Erv29p_Bet1p_Bos1p_complex Pre budding complex forming for soluble proteins (PAS_chr2-2_0224_COPII_normal_ERGL1A_sec_Sec12p_Sar1p_Shl23p_Lst1p_Erv29p_Bet1p_Bos1p_complex)
   H2O + GTP + PAS_chr2-2_0224_OG_M1 → Phosphate + H+ + GDP + PAS_chr2-2_0224_OG_M1_COP_coated  (endoplasmic reticulum)

16736. PAS_chr2-2_0350_Post_translation_PSTB_sec_Sgt2_Get4_Get5_complex
   PAS_chr2-2_0350_peptide → PAS_chr2-2_0350_translocate_1  (cytoplasm)

16737. PAS_chr2-2_0350_Post_translation_PSTB_sec_Get3_complex
   H2O + ATP + PAS_chr2-2_0350_translocate_1 → H+ + Phosphate + ADP + PAS_chr2-2_0350_translocate_2  (cytoplasm)

16738. PAS_chr2-2_0415 folding into c (PAS_chr2-2_0415_folding_c)
   PAS_chr2-2_0415_peptide → PAS_chr2-2_0415_folding  (cytoplasm)

16739. PAS_chr2-2_0415 Misfolding (PAS_chr2-2_0415_misfold_c)
   PAS_chr2-2_0415_folding → PAS_chr2-2_0415_misfolding  (cytoplasm)

16740. PAS_chr2-2_0415 Misfolding (PAS_chr2-2_0415_degradation_misfolding_c)
   PAS_chr2-2_0415_misfolding → PAS_chr2-2_0415_subunit  (cytoplasm)

16741. r_PAS_chr2-2_0415_subunit_degradation
   1181 H2O + 1181 ATP + PAS_chr2-2_0415_subunit → 1181 H+ + 1181 Phosphate + 28 L-Glutamine + 66 L-Glutamate + 1181 ADP + 10 L-Methionine + 100 L-Serine + 42 L-Alanine + 77 L-Aspartate + 29 Glycine + 55 L-Asparagine + 30 L-Arginine + 5 L-Tryptophan + 41 L-Phenylalanine + 63 L-Lysine + 29 L-Tyrosine + 36 L-Threonine + 11 L-Cysteine + 116 L-Leucine + 21 L-Histidine + 53 L-Valine + 29 L-Proline + 69 L-Isoleucine  (cytoplasm)

16742. PAS_chr2-2_0427 signal peptide recognition (PAS_chr2-2_0427_co_translation_TC_sec_SRPC_complex)
   PAS_chr2-2_0427_peptide → PAS_chr2-2_0427_translocate_1  (cytoplasm)

16743. PAS_chr2-2_0427 signal peptide recognition (PAS_chr2-2_0427_co_translation_TC_sec_SRC_complex)
   PAS_chr2-2_0427_translocate_1 → PAS_chr2-2_0427_translocate_2  (cytoplasm)

16744. Biding of PAS_chr2-2_0427-SRPC-SRC to the translocator SEC61C SRCPC and SRC dissociation (PAS_chr2-2_0427_co_translation_TC_sec_SEC61C_complex)
   2 H2O + 2 GTP + PAS_chr2-2_0427_translocate_2 → H+ + 2 Phosphate + 2 GDP + PAS_chr2-2_0427_translocate_3  (cytoplasm)

16745. Biding of PAS_chr2-2_0427-SRPC-SRC to the translocator SEC61C alternative SRCPC and SRC dissociation (PAS_chr2-2_0427_co_translation_TC_sec_SSH1C_complex)
   2 H2O + 2 GTP + PAS_chr2-2_0427_translocate_2 → H+ + 2 Phosphate + 2 GDP + PAS_chr2-2_0427_translocate_3  (cytoplasm)

16746. PAS_chr2-2_0453_Post_translation_PSTA_sec_RAC_complex
   PAS_chr2-2_0453_peptide → PAS_chr2-2_0453_translocate_1  (cytoplasm)

16747. PAS_chr2-2_0453_Post_translation_PSTA_sec_Ssa1_Ydj1_Snl1_complex
   H2O + ATP + PAS_chr2-2_0453_translocate_1 → H+ + Phosphate + ADP + PAS_chr2-2_0453_translocate_2  (cytoplasm)

16748. PAS_chr2-2_0453_Post_translation_PSTA_sec_SEC61SEC63C_complex
   PAS_chr2-2_0453_translocate_2 → PAS_chr2-2_0453_translocate_3  (cytoplasm)

16749. PAS_chr2-2_0475_Post_translation_PSTA_sec_RAC_complex
   PAS_chr2-2_0475_peptide → PAS_chr2-2_0475_translocate_1  (cytoplasm)

16750. PAS_chr2-2_0475_Post_translation_PSTA_sec_Ssa1_Ydj1_Snl1_complex
   H2O + ATP + PAS_chr2-2_0475_translocate_1 → H+ + Phosphate + ADP + PAS_chr2-2_0475_translocate_2  (cytoplasm)

16751. PAS_chr2-2_0475_Post_translation_PSTA_sec_SEC61SEC63C_complex
   PAS_chr2-2_0475_translocate_2 → PAS_chr2-2_0475_translocate_3  (cytoplasm)

16752. PAS_chr3_0122 folding into c (PAS_chr3_0122_folding_c)
   PAS_chr3_0122_peptide → PAS_chr3_0122_folding  (cytoplasm)

16753. PAS_chr3_0122 Misfolding (PAS_chr3_0122_misfold_c)
   PAS_chr3_0122_folding → PAS_chr3_0122_misfolding  (cytoplasm)

16754. PAS_chr3_0122 Misfolding (PAS_chr3_0122_degradation_misfolding_c)
   PAS_chr3_0122_misfolding → PAS_chr3_0122_subunit  (cytoplasm)

16755. r_PAS_chr3_0122_subunit_degradation
   210 H2O + 210 ATP + PAS_chr3_0122_subunit → 210 H+ + 210 Phosphate + 12 L-Glutamine + 10 L-Glutamate + 210 ADP + 3 L-Methionine + 7 L-Serine + 11 L-Alanine + 10 L-Aspartate + 8 Glycine + 8 L-Asparagine + 3 L-Arginine + 2 L-Tryptophan + 10 L-Phenylalanine + 8 L-Lysine + 5 L-Tyrosine + 9 L-Threonine + 3 L-Cysteine + 20 L-Leucine + 2 L-Histidine + 15 L-Valine + 4 L-Proline + 13 L-Isoleucine  (cytoplasm)

16756. PAS_chr3_0143 folding into c (PAS_chr3_0143_folding_c)
   PAS_chr3_0143_peptide → PAS_chr3_0143_folding  (cytoplasm)

16757. PAS_chr3_0143 Misfolding (PAS_chr3_0143_misfold_c)
   PAS_chr3_0143_folding → PAS_chr3_0143_misfolding  (cytoplasm)

16758. PAS_chr3_0143 Misfolding (PAS_chr3_0143_degradation_misfolding_c)
   PAS_chr3_0143_misfolding → PAS_chr3_0143_subunit  (cytoplasm)

16759. r_PAS_chr3_0143_subunit_degradation
   265 H2O + 265 ATP + PAS_chr3_0143_subunit → 265 H+ + 265 Phosphate + 12 L-Glutamine + 13 L-Glutamate + 265 ADP + 5 L-Methionine + 17 L-Serine + 12 L-Alanine + 14 L-Aspartate + 15 Glycine + 12 L-Asparagine + 11 L-Arginine + 2 L-Tryptophan + 10 L-Phenylalanine + 13 L-Lysine + 5 L-Tyrosine + 14 L-Threonine + 4 L-Cysteine + 17 L-Leucine + 2 L-Histidine + 13 L-Valine + 3 L-Proline + 11 L-Isoleucine  (cytoplasm)

16760. PAS_chr3_0197_Post_translation_PSTA_sec_RAC_complex
   PAS_chr3_0197_peptide → PAS_chr3_0197_translocate_1  (cytoplasm)

16761. PAS_chr3_0197_Post_translation_PSTA_sec_Ssa1_Ydj1_Snl1_complex
   H2O + ATP + PAS_chr3_0197_translocate_1 → H+ + Phosphate + ADP + PAS_chr3_0197_translocate_2  (cytoplasm)

16762. PAS_chr3_0197_Post_translation_PSTA_sec_SEC61SEC63C_complex
   PAS_chr3_0197_translocate_2 → PAS_chr3_0197_translocate_3  (cytoplasm)

16763. PAS_chr3_0197_ERNG_NG_OSTC_complex ER N-glycosylation (PAS_chr3_0197_ERNG_NG_sec_OSTC_complex)
   (Glc)3(GlcNAc)2(Man)9(PP-Dol)1 + PAS_chr3_0197 → Dolichyl phosphate + PAS_chr3_0197_G3M9  (endoplasmic reticulum)

16764. PAS_chr3_0197_ERNG_FLI_NG_Cwh41p_complex ER Glycan trimming I (PAS_chr3_0197_ERNG_FLI_NG_sec_Cwh41p_complex)
   H2O + PAS_chr3_0197_G3M9 → D-Glucose + PAS_chr3_0197_G2M9  (endoplasmic reticulum)

16765. PAS_chr3_0197_ERNG_FLII_NG_Rot2p_complex ER Glycan trimming II (PAS_chr3_0197_ERNG_FLII_NG_sec_Rot2p_complex)
   H2O + PAS_chr3_0197_G2M9 → D-Glucose + PAS_chr3_0197_G1M9  (endoplasmic reticulum)

16766. PAS_chr3_0197_ERNG_FLIII_NG_Rot2p_complex ER Glycan trimming III (PAS_chr3_0197_ERNG_FLIII_NG_sec_Rot2p_complex)
   H2O + PAS_chr3_0197_G1M9 → D-Glucose + PAS_chr3_0197_M9  (endoplasmic reticulum)

16767. PAS_chr3_0197_ERNG_FLIV_NG_Mns1p_complex ER demanosylation I (PAS_chr3_0197_ERNG_FLIV_NG_sec_Mns1p_complex)
   H2O + PAS_chr3_0197_M9 → D-Mannose + PAS_chr3_0197_M8  (endoplasmic reticulum)

16768. PAS_chr3_0197_M8_COPII_TransM_ERGL1B_sec_Sec12p_Sar1p_Sec23p_Sec24p_Bet1p_Bos1p_complex Pre budding complex forming for soluble proteins (PAS_chr3_0197_COPII_TransM_ERGL1B_sec_Sec12p_Sar1p_Sec23p_Sec24p_Bet1p_Bos1p_complex)
   H2O + GTP + PAS_chr3_0197_M8 → Phosphate + H+ + GDP + PAS_chr3_0197_M8_COP_coated  (endoplasmic reticulum)

16769. PAS_chr3_0197_M8_COPII_TransM_ERGL1B_sec_Sec12p_Sar1p_Shl23p_Lst1p_Bet1p_Bos1p_complex Pre budding complex forming for soluble proteins (PAS_chr3_0197_COPII_TransM_ERGL1B_sec_Sec12p_Sar1p_Shl23p_Lst1p_Bet1p_Bos1p_complex)
   H2O + GTP + PAS_chr3_0197_M8 → Phosphate + H+ + GDP + PAS_chr3_0197_M8_COP_coated  (endoplasmic reticulum)

16770. PAS chr3 0197 M9 ERAD misfold sec Kar2p complex (PAS_chr3_0197_misfold_ERAD_sec_Kar2p_complex)
   8 ATP + 8 H2O + PAS_chr3_0197_M9 → 8 ADP + 8 Phosphate + 8 H+ + PAS_chr3_0197_M9_misf  (endoplasmic reticulum)

16771. PAS chr3 0197 M9 ERAD2B (PAS_chr3_0197_ERAD2B)
   PAS_chr3_0197_M9_misf → PAS_chr3_0197_M9_misf_G1  (endoplasmic reticulum)

16772. PAS_chr3_0197_M9_ER demanosylation_s_ERAD3A_sec_Mns1p_complex (PAS_chr3_0197_ERAD3A_sec_Mns1p_complex)
   H2O + PAS_chr3_0197_M9_misf_G1 → D-Mannose + PAS_chr3_0197_M9_misf_G2  (endoplasmic reticulum)

16773. PAS_chr3_0197_M9_ERNG_FL_NG_Htm1p_Pdi1P complex ER demanosylation (PAS_chr3_0197_ERAD4A_sec_Mnl1p_Pdi1p_complex)
   H2O + PAS_chr3_0197_M9_misf_G2 → D-Mannose + PAS_chr3_0197_M9_misf_G3  (endoplasmic reticulum)

16774. PAS chr3 0197 M9 GPImisfoldII (PAS_chr3_0197_ERAD5B)
   PAS_chr3_0197_M9_misf_G3 → PAS_chr3_0197_M9_misf_G4  (endoplasmic reticulum)

16775. PAS chr3 0197 M9 sec Ubc6p Ubc7p Hrd1p Hrd3p Der1p complex (PAS_chr3_0197_ERADM_sec_Ubc6p_Ubc7p_Hrd1p_Hrd3p_Der1p_complex)
   PAS_chr3_0197_M9_misf_G4 → PAS_chr3_0197_M9_misf_G5  (endoplasmic reticulum)

16776. PAS chr3 0197 M9 ERADM2 sec Ubc6p Ubc7p Doa10p complex (PAS_chr3_0197_ERADM2_sec_Ubc6p_Ubc7p_Doa10p_complex)
   PAS_chr3_0197_M9_misf_G4 → PAS_chr3_0197_M9_misf_G5  (endoplasmic reticulum)

16777. PAS chr3 0197 M9 cycle accumulation (PAS_chr3_0197_cycle_accumulation)
   PAS_chr3_0197_M9_misf → PAS_chr3_0197_M9_misf2  (endoplasmic reticulum)

16778. PAS chr3 0197 M9 cycle accumulation sec acc kar2p complex (PAS_chr3_0197_cycle_accumulation_sec_acc_Kar2p_complex)
   80 ATP + 80 H2O + PAS_chr3_0197_M9_misf2 → 80 ADP + 80 Phosphate + 80 H+ + PAS_chr3_0197_M9_misfolding_acc  (endoplasmic reticulum)

16779. PAS_chr3_0280 folding into c (PAS_chr3_0280_folding_c)
   PAS_chr3_0280_peptide → PAS_chr3_0280_folding  (cytoplasm)

16780. PAS_chr3_0280 Misfolding (PAS_chr3_0280_misfold_c)
   PAS_chr3_0280_folding → PAS_chr3_0280_misfolding  (cytoplasm)

16781. PAS_chr3_0280 Misfolding (PAS_chr3_0280_degradation_misfolding_c)
   PAS_chr3_0280_misfolding → PAS_chr3_0280_subunit  (cytoplasm)

16782. r_PAS_chr3_0280_subunit_degradation
   434 H2O + 434 ATP + PAS_chr3_0280_subunit → 434 H+ + 434 Phosphate + 14 L-Glutamine + 20 L-Glutamate + 434 ADP + 4 L-Methionine + 31 L-Serine + 18 L-Alanine + 25 L-Aspartate + 16 Glycine + 27 L-Asparagine + 12 L-Arginine + 14 L-Phenylalanine + 23 L-Lysine + 18 L-Tyrosine + 16 L-Threonine + L-Cysteine + 44 L-Leucine + 6 L-Histidine + 13 L-Valine + 8 L-Proline + 25 L-Isoleucine  (cytoplasm)

16783. PAS_chr3_0338_Post_translation_PSTA_sec_RAC_complex
   PAS_chr3_0338_peptide → PAS_chr3_0338_translocate_1  (cytoplasm)

16784. PAS_chr3_0338_Post_translation_PSTA_sec_Ssa1_Ydj1_Snl1_complex
   H2O + ATP + PAS_chr3_0338_translocate_1 → H+ + Phosphate + ADP + PAS_chr3_0338_translocate_2  (cytoplasm)

16785. PAS_chr3_0338_Post_translation_PSTA_sec_SEC61SEC63C_complex
   PAS_chr3_0338_translocate_2 → PAS_chr3_0338_translocate_3  (cytoplasm)

16786. PAS_chr3_0343_Post_translation_PSTA_sec_RAC_complex
   PAS_chr3_0343_peptide → PAS_chr3_0343_translocate_1  (cytoplasm)

16787. PAS_chr3_0343_Post_translation_PSTA_sec_Ssa1_Ydj1_Snl1_complex
   H2O + ATP + PAS_chr3_0343_translocate_1 → H+ + Phosphate + ADP + PAS_chr3_0343_translocate_2  (cytoplasm)

16788. PAS_chr3_0343_Post_translation_PSTA_sec_SEC61SEC63C_complex
   PAS_chr3_0343_translocate_2 → PAS_chr3_0343_translocate_3  (cytoplasm)

16789. PAS_chr3_0370_Post_translation_PSTA_sec_RAC_complex
   PAS_chr3_0370_peptide → PAS_chr3_0370_translocate_1  (cytoplasm)

16790. PAS_chr3_0370_Post_translation_PSTA_sec_Ssa1_Ydj1_Snl1_complex
   H2O + ATP + PAS_chr3_0370_translocate_1 → H+ + Phosphate + ADP + PAS_chr3_0370_translocate_2  (cytoplasm)

16791. PAS_chr3_0370_Post_translation_PSTA_sec_SEC61SEC63C_complex
   PAS_chr3_0370_translocate_2 → PAS_chr3_0370_translocate_3  (cytoplasm)

16792. PAS_chr3_0370_ERNG_NG_OSTC_complex ER N-glycosylation (PAS_chr3_0370_ERNG_NG_sec_OSTC_complex)
   (Glc)3(GlcNAc)2(Man)9(PP-Dol)1 + PAS_chr3_0370 → Dolichyl phosphate + PAS_chr3_0370_G3M9  (endoplasmic reticulum)

16793. PAS_chr3_0370_ERNG_FLI_NG_Cwh41p_complex ER Glycan trimming I (PAS_chr3_0370_ERNG_FLI_NG_sec_Cwh41p_complex)
   H2O + PAS_chr3_0370_G3M9 → D-Glucose + PAS_chr3_0370_G2M9  (endoplasmic reticulum)

16794. PAS_chr3_0370_ERNG_FLII_NG_Rot2p_complex ER Glycan trimming II (PAS_chr3_0370_ERNG_FLII_NG_sec_Rot2p_complex)
   H2O + PAS_chr3_0370_G2M9 → D-Glucose + PAS_chr3_0370_G1M9  (endoplasmic reticulum)

16795. PAS_chr3_0370_ERNG_FLIII_NG_Rot2p_complex ER Glycan trimming III (PAS_chr3_0370_ERNG_FLIII_NG_sec_Rot2p_complex)
   H2O + PAS_chr3_0370_G1M9 → D-Glucose + PAS_chr3_0370_M9  (endoplasmic reticulum)

16796. PAS_chr3_0370_ERNG_FLIV_NG_Mns1p_complex ER demanosylation I (PAS_chr3_0370_ERNG_FLIV_NG_sec_Mns1p_complex)
   H2O + PAS_chr3_0370_M9 → D-Mannose + PAS_chr3_0370_M8  (endoplasmic reticulum)

16797. PAS_chr3_0370_M8_COPII_TransM_ERGL1B_sec_Sec12p_Sar1p_Sec23p_Sec24p_Bet1p_Bos1p_complex Pre budding complex forming for soluble proteins (PAS_chr3_0370_COPII_TransM_ERGL1B_sec_Sec12p_Sar1p_Sec23p_Sec24p_Bet1p_Bos1p_complex)
   H2O + GTP + PAS_chr3_0370_M8 → Phosphate + H+ + GDP + PAS_chr3_0370_M8_COP_coated  (endoplasmic reticulum)

16798. PAS_chr3_0370_M8_COPII_TransM_ERGL1B_sec_Sec12p_Sar1p_Shl23p_Lst1p_Bet1p_Bos1p_complex Pre budding complex forming for soluble proteins (PAS_chr3_0370_COPII_TransM_ERGL1B_sec_Sec12p_Sar1p_Shl23p_Lst1p_Bet1p_Bos1p_complex)
   H2O + GTP + PAS_chr3_0370_M8 → Phosphate + H+ + GDP + PAS_chr3_0370_M8_COP_coated  (endoplasmic reticulum)

16799. PAS chr3 0370 M9 ERAD misfold sec Kar2p complex (PAS_chr3_0370_misfold_ERAD_sec_Kar2p_complex)
   16 ATP + 16 H2O + PAS_chr3_0370_M9 → 16 ADP + 16 Phosphate + 16 H+ + PAS_chr3_0370_M9_misf  (endoplasmic reticulum)

16800. PAS chr3 0370 M9 ERAD2B (PAS_chr3_0370_ERAD2B)
   PAS_chr3_0370_M9_misf → PAS_chr3_0370_M9_misf_G1  (endoplasmic reticulum)

16801. PAS_chr3_0370_M9_ER demanosylation_s_ERAD3A_sec_Mns1p_complex (PAS_chr3_0370_ERAD3A_sec_Mns1p_complex)
   H2O + PAS_chr3_0370_M9_misf_G1 → D-Mannose + PAS_chr3_0370_M9_misf_G2  (endoplasmic reticulum)

16802. PAS_chr3_0370_M9_ERNG_FL_NG_Htm1p_Pdi1P complex ER demanosylation (PAS_chr3_0370_ERAD4A_sec_Mnl1p_Pdi1p_complex)
   H2O + PAS_chr3_0370_M9_misf_G2 → D-Mannose + PAS_chr3_0370_M9_misf_G3  (endoplasmic reticulum)

16803. PAS chr3 0370 M9 GPImisfoldII (PAS_chr3_0370_ERAD5B)
   PAS_chr3_0370_M9_misf_G3 → PAS_chr3_0370_M9_misf_G4  (endoplasmic reticulum)

16804. PAS_chr3_0370_M9_Survaliancecplx formation of misfoled protein_Yos9p_Hrd3p_Hrd1p_Usa1p_Der1p (PAS_chr3_0370_ERADL_sec_Ubc6p_Ubc7p_Yos9p_Hrd1p_Hrd3p_Der1p_Usa1p_complex)
   PAS_chr3_0370_M9_misf_G4 → PAS_chr3_0370_M9_misf_G5  (endoplasmic reticulum)

16805. PAS chr3 0370 M9 cycle accumulation (PAS_chr3_0370_cycle_accumulation)
   PAS_chr3_0370_M9_misf → PAS_chr3_0370_M9_misf2  (endoplasmic reticulum)

16806. PAS chr3 0370 M9 cycle accumulation sec acc kar2p complex (PAS_chr3_0370_cycle_accumulation_sec_acc_Kar2p_complex)
   160 ATP + 160 H2O + PAS_chr3_0370_M9_misf2 → 160 ADP + 160 Phosphate + 160 H+ + PAS_chr3_0370_M9_misfolding_acc  (endoplasmic reticulum)

16807. PAS_chr3_0475_Post_translation_PSTA_sec_RAC_complex
   PAS_chr3_0475_peptide → PAS_chr3_0475_translocate_1  (cytoplasm)

16808. PAS_chr3_0475_Post_translation_PSTA_sec_Ssa1_Ydj1_Snl1_complex
   H2O + ATP + PAS_chr3_0475_translocate_1 → H+ + Phosphate + ADP + PAS_chr3_0475_translocate_2  (cytoplasm)

16809. PAS_chr3_0475_Post_translation_PSTA_sec_SEC61SEC63C_complex
   PAS_chr3_0475_translocate_2 → PAS_chr3_0475_translocate_3  (cytoplasm)

16810. PAS_chr3_0475_ERNG_NG_OSTC_complex ER N-glycosylation (PAS_chr3_0475_ERNG_NG_sec_OSTC_complex)
   (Glc)3(GlcNAc)2(Man)9(PP-Dol)1 + PAS_chr3_0475 → Dolichyl phosphate + PAS_chr3_0475_G3M9  (endoplasmic reticulum)

16811. PAS_chr3_0475_ERNG_FLI_NG_Cwh41p_complex ER Glycan trimming I (PAS_chr3_0475_ERNG_FLI_NG_sec_Cwh41p_complex)
   H2O + PAS_chr3_0475_G3M9 → D-Glucose + PAS_chr3_0475_G2M9  (endoplasmic reticulum)

16812. PAS_chr3_0475_ERNG_FLII_NG_Rot2p_complex ER Glycan trimming II (PAS_chr3_0475_ERNG_FLII_NG_sec_Rot2p_complex)
   H2O + PAS_chr3_0475_G2M9 → D-Glucose + PAS_chr3_0475_G1M9  (endoplasmic reticulum)

16813. PAS_chr3_0475_ERNG_FLIII_NG_Rot2p_complex ER Glycan trimming III (PAS_chr3_0475_ERNG_FLIII_NG_sec_Rot2p_complex)
   H2O + PAS_chr3_0475_G1M9 → D-Glucose + PAS_chr3_0475_M9  (endoplasmic reticulum)

16814. PAS_chr3_0475_ERNG_FLIV_NG_Mns1p_complex ER demanosylation I (PAS_chr3_0475_ERNG_FLIV_NG_sec_Mns1p_complex)
   H2O + PAS_chr3_0475_M9 → D-Mannose + PAS_chr3_0475_M8  (endoplasmic reticulum)

16815. PAS_chr3_0475_M8_COPII_TransM_ERGL1B_sec_Sec12p_Sar1p_Sec23p_Sec24p_Bet1p_Bos1p_complex Pre budding complex forming for soluble proteins (PAS_chr3_0475_COPII_TransM_ERGL1B_sec_Sec12p_Sar1p_Sec23p_Sec24p_Bet1p_Bos1p_complex)
   H2O + GTP + PAS_chr3_0475_M8 → Phosphate + H+ + GDP + PAS_chr3_0475_M8_COP_coated  (endoplasmic reticulum)

16816. PAS_chr3_0475_M8_COPII_TransM_ERGL1B_sec_Sec12p_Sar1p_Shl23p_Lst1p_Bet1p_Bos1p_complex Pre budding complex forming for soluble proteins (PAS_chr3_0475_COPII_TransM_ERGL1B_sec_Sec12p_Sar1p_Shl23p_Lst1p_Bet1p_Bos1p_complex)
   H2O + GTP + PAS_chr3_0475_M8 → Phosphate + H+ + GDP + PAS_chr3_0475_M8_COP_coated  (endoplasmic reticulum)

16817. PAS chr3 0475 M9 ERAD misfold sec Kar2p complex (PAS_chr3_0475_misfold_ERAD_sec_Kar2p_complex)
   12 ATP + 12 H2O + PAS_chr3_0475_M9 → 12 ADP + 12 Phosphate + 12 H+ + PAS_chr3_0475_M9_misf  (endoplasmic reticulum)

16818. PAS chr3 0475 M9 ERAD2B (PAS_chr3_0475_ERAD2B)
   PAS_chr3_0475_M9_misf → PAS_chr3_0475_M9_misf_G1  (endoplasmic reticulum)

16819. PAS_chr3_0475_M9_ER demanosylation_s_ERAD3A_sec_Mns1p_complex (PAS_chr3_0475_ERAD3A_sec_Mns1p_complex)
   H2O + PAS_chr3_0475_M9_misf_G1 → D-Mannose + PAS_chr3_0475_M9_misf_G2  (endoplasmic reticulum)

16820. PAS_chr3_0475_M9_ERNG_FL_NG_Htm1p_Pdi1P complex ER demanosylation (PAS_chr3_0475_ERAD4A_sec_Mnl1p_Pdi1p_complex)
   H2O + PAS_chr3_0475_M9_misf_G2 → D-Mannose + PAS_chr3_0475_M9_misf_G3  (endoplasmic reticulum)

16821. PAS chr3 0475 M9 GPImisfoldII (PAS_chr3_0475_ERAD5B)
   PAS_chr3_0475_M9_misf_G3 → PAS_chr3_0475_M9_misf_G4  (endoplasmic reticulum)

16822. PAS chr3 0475 M9 sec Ubc6p Ubc7p Hrd1p Hrd3p Der1p complex (PAS_chr3_0475_ERADM_sec_Ubc6p_Ubc7p_Hrd1p_Hrd3p_Der1p_complex)
   PAS_chr3_0475_M9_misf_G4 → PAS_chr3_0475_M9_misf_G5  (endoplasmic reticulum)

16823. PAS chr3 0475 M9 ERADM2 sec Ubc6p Ubc7p Doa10p complex (PAS_chr3_0475_ERADM2_sec_Ubc6p_Ubc7p_Doa10p_complex)
   PAS_chr3_0475_M9_misf_G4 → PAS_chr3_0475_M9_misf_G5  (endoplasmic reticulum)

16824. PAS chr3 0475 M9 cycle accumulation (PAS_chr3_0475_cycle_accumulation)
   PAS_chr3_0475_M9_misf → PAS_chr3_0475_M9_misf2  (endoplasmic reticulum)

16825. PAS chr3 0475 M9 cycle accumulation sec acc kar2p complex (PAS_chr3_0475_cycle_accumulation_sec_acc_Kar2p_complex)
   120 ATP + 120 H2O + PAS_chr3_0475_M9_misf2 → 120 ADP + 120 Phosphate + 120 H+ + PAS_chr3_0475_M9_misfolding_acc  (endoplasmic reticulum)

16826. PAS_chr3_0483_Post_translation_PSTA_sec_RAC_complex
   PAS_chr3_0483_peptide → PAS_chr3_0483_translocate_1  (cytoplasm)

16827. PAS_chr3_0483_Post_translation_PSTA_sec_Ssa1_Ydj1_Snl1_complex
   H2O + ATP + PAS_chr3_0483_translocate_1 → H+ + Phosphate + ADP + PAS_chr3_0483_translocate_2  (cytoplasm)

16828. PAS_chr3_0483_Post_translation_PSTA_sec_SEC61SEC63C_complex
   PAS_chr3_0483_translocate_2 → PAS_chr3_0483_translocate_3  (cytoplasm)

16829. PAS_chr3_0483_ERNG_NG_OSTC_complex ER N-glycosylation (PAS_chr3_0483_ERNG_NG_sec_OSTC_complex)
   (Glc)3(GlcNAc)2(Man)9(PP-Dol)1 + PAS_chr3_0483 → Dolichyl phosphate + PAS_chr3_0483_G3M9  (endoplasmic reticulum)

16830. PAS_chr3_0483_ERNG_FLI_NG_Cwh41p_complex ER Glycan trimming I (PAS_chr3_0483_ERNG_FLI_NG_sec_Cwh41p_complex)
   H2O + PAS_chr3_0483_G3M9 → D-Glucose + PAS_chr3_0483_G2M9  (endoplasmic reticulum)

16831. PAS_chr3_0483_ERNG_FLII_NG_Rot2p_complex ER Glycan trimming II (PAS_chr3_0483_ERNG_FLII_NG_sec_Rot2p_complex)
   H2O + PAS_chr3_0483_G2M9 → D-Glucose + PAS_chr3_0483_G1M9  (endoplasmic reticulum)

16832. PAS_chr3_0483_ERNG_FLIII_NG_Rot2p_complex ER Glycan trimming III (PAS_chr3_0483_ERNG_FLIII_NG_sec_Rot2p_complex)
   H2O + PAS_chr3_0483_G1M9 → D-Glucose + PAS_chr3_0483_M9  (endoplasmic reticulum)

16833. PAS_chr3_0483_ERNG_FLIV_NG_Mns1p_complex ER demanosylation I (PAS_chr3_0483_ERNG_FLIV_NG_sec_Mns1p_complex)
   H2O + PAS_chr3_0483_M9 → D-Mannose + PAS_chr3_0483_M8  (endoplasmic reticulum)

16834. PAS_chr3_0483_M8_COPII_TransM_ERGL1B_sec_Sec12p_Sar1p_Sec23p_Sec24p_Bet1p_Bos1p_complex Pre budding complex forming for soluble proteins (PAS_chr3_0483_COPII_TransM_ERGL1B_sec_Sec12p_Sar1p_Sec23p_Sec24p_Bet1p_Bos1p_complex)
   H2O + GTP + PAS_chr3_0483_M8 → Phosphate + H+ + GDP + PAS_chr3_0483_M8_COP_coated  (endoplasmic reticulum)

16835. PAS_chr3_0483_M8_COPII_TransM_ERGL1B_sec_Sec12p_Sar1p_Shl23p_Lst1p_Bet1p_Bos1p_complex Pre budding complex forming for soluble proteins (PAS_chr3_0483_COPII_TransM_ERGL1B_sec_Sec12p_Sar1p_Shl23p_Lst1p_Bet1p_Bos1p_complex)
   H2O + GTP + PAS_chr3_0483_M8 → Phosphate + H+ + GDP + PAS_chr3_0483_M8_COP_coated  (endoplasmic reticulum)

16836. PAS chr3 0483 M9 ERAD misfold sec Kar2p complex (PAS_chr3_0483_misfold_ERAD_sec_Kar2p_complex)
   12 ATP + 12 H2O + PAS_chr3_0483_M9 → 12 ADP + 12 Phosphate + 12 H+ + PAS_chr3_0483_M9_misf  (endoplasmic reticulum)

16837. PAS chr3 0483 M9 ERAD2B (PAS_chr3_0483_ERAD2B)
   PAS_chr3_0483_M9_misf → PAS_chr3_0483_M9_misf_G1  (endoplasmic reticulum)

16838. PAS_chr3_0483_M9_ER demanosylation_s_ERAD3A_sec_Mns1p_complex (PAS_chr3_0483_ERAD3A_sec_Mns1p_complex)
   H2O + PAS_chr3_0483_M9_misf_G1 → D-Mannose + PAS_chr3_0483_M9_misf_G2  (endoplasmic reticulum)

16839. PAS_chr3_0483_M9_ERNG_FL_NG_Htm1p_Pdi1P complex ER demanosylation (PAS_chr3_0483_ERAD4A_sec_Mnl1p_Pdi1p_complex)
   H2O + PAS_chr3_0483_M9_misf_G2 → D-Mannose + PAS_chr3_0483_M9_misf_G3  (endoplasmic reticulum)

16840. PAS chr3 0483 M9 GPImisfoldII (PAS_chr3_0483_ERAD5B)
   PAS_chr3_0483_M9_misf_G3 → PAS_chr3_0483_M9_misf_G4  (endoplasmic reticulum)

16841. PAS chr3 0483 M9 sec Ubc6p Ubc7p Hrd1p Hrd3p Der1p complex (PAS_chr3_0483_ERADM_sec_Ubc6p_Ubc7p_Hrd1p_Hrd3p_Der1p_complex)
   PAS_chr3_0483_M9_misf_G4 → PAS_chr3_0483_M9_misf_G5  (endoplasmic reticulum)

16842. PAS chr3 0483 M9 ERADM2 sec Ubc6p Ubc7p Doa10p complex (PAS_chr3_0483_ERADM2_sec_Ubc6p_Ubc7p_Doa10p_complex)
   PAS_chr3_0483_M9_misf_G4 → PAS_chr3_0483_M9_misf_G5  (endoplasmic reticulum)

16843. PAS chr3 0483 M9 cycle accumulation (PAS_chr3_0483_cycle_accumulation)
   PAS_chr3_0483_M9_misf → PAS_chr3_0483_M9_misf2  (endoplasmic reticulum)

16844. PAS chr3 0483 M9 cycle accumulation sec acc kar2p complex (PAS_chr3_0483_cycle_accumulation_sec_acc_Kar2p_complex)
   120 ATP + 120 H2O + PAS_chr3_0483_M9_misf2 → 120 ADP + 120 Phosphate + 120 H+ + PAS_chr3_0483_M9_misfolding_acc  (endoplasmic reticulum)

16845. PAS_chr3_0509 folding into c (PAS_chr3_0509_folding_c)
   PAS_chr3_0509_peptide → PAS_chr3_0509_folding  (cytoplasm)

16846. PAS_chr3_0509 Misfolding (PAS_chr3_0509_misfold_c)
   PAS_chr3_0509_folding → PAS_chr3_0509_misfolding  (cytoplasm)

16847. PAS_chr3_0509 Misfolding (PAS_chr3_0509_degradation_misfolding_c)
   PAS_chr3_0509_misfolding → PAS_chr3_0509_subunit  (cytoplasm)

16848. r_PAS_chr3_0509_subunit_degradation
   196 H2O + 196 ATP + PAS_chr3_0509_subunit → 196 H+ + 196 Phosphate + 6 L-Glutamine + 6 L-Glutamate + 196 ADP + 3 L-Methionine + 14 L-Serine + 5 L-Alanine + 7 L-Aspartate + 11 Glycine + 11 L-Asparagine + 3 L-Arginine + 10 L-Phenylalanine + 22 L-Lysine + 13 L-Threonine + 9 L-Leucine + 4 L-Histidine + 9 L-Valine + 9 L-Proline + 10 L-Isoleucine  (cytoplasm)

16849. PAS_chr3_0515_Post_translation_PSTA_sec_RAC_complex
   PAS_chr3_0515_peptide → PAS_chr3_0515_translocate_1  (cytoplasm)

16850. PAS_chr3_0515_Post_translation_PSTA_sec_Ssa1_Ydj1_Snl1_complex
   H2O + ATP + PAS_chr3_0515_translocate_1 → H+ + Phosphate + ADP + PAS_chr3_0515_translocate_2  (cytoplasm)

16851. PAS_chr3_0515_Post_translation_PSTA_sec_SEC61SEC63C_complex
   PAS_chr3_0515_translocate_2 → PAS_chr3_0515_translocate_3  (cytoplasm)

16852. PAS_chr3_0515_ERNG_NG_OSTC_complex ER N-glycosylation (PAS_chr3_0515_ERNG_NG_sec_OSTC_complex)
   (Glc)3(GlcNAc)2(Man)9(PP-Dol)1 + PAS_chr3_0515 → Dolichyl phosphate + PAS_chr3_0515_G3M9  (endoplasmic reticulum)

16853. PAS_chr3_0515_ERNG_FLI_NG_Cwh41p_complex ER Glycan trimming I (PAS_chr3_0515_ERNG_FLI_NG_sec_Cwh41p_complex)
   H2O + PAS_chr3_0515_G3M9 → D-Glucose + PAS_chr3_0515_G2M9  (endoplasmic reticulum)

16854. PAS_chr3_0515_ERNG_FLII_NG_Rot2p_complex ER Glycan trimming II (PAS_chr3_0515_ERNG_FLII_NG_sec_Rot2p_complex)
   H2O + PAS_chr3_0515_G2M9 → D-Glucose + PAS_chr3_0515_G1M9  (endoplasmic reticulum)

16855. PAS_chr3_0515_ERNG_FLIII_NG_Rot2p_complex ER Glycan trimming III (PAS_chr3_0515_ERNG_FLIII_NG_sec_Rot2p_complex)
   H2O + PAS_chr3_0515_G1M9 → D-Glucose + PAS_chr3_0515_M9  (endoplasmic reticulum)

16856. PAS_chr3_0515_ERNG_FLIV_NG_Mns1p_complex ER demanosylation I (PAS_chr3_0515_ERNG_FLIV_NG_sec_Mns1p_complex)
   H2O + PAS_chr3_0515_M9 → D-Mannose + PAS_chr3_0515_M8  (endoplasmic reticulum)

16857. PAS_chr3_0515_M8_COPII_TransM_ERGL1B_sec_Sec12p_Sar1p_Sec23p_Sec24p_Bet1p_Bos1p_complex Pre budding complex forming for soluble proteins (PAS_chr3_0515_COPII_TransM_ERGL1B_sec_Sec12p_Sar1p_Sec23p_Sec24p_Bet1p_Bos1p_complex)
   H2O + GTP + PAS_chr3_0515_M8 → Phosphate + H+ + GDP + PAS_chr3_0515_M8_COP_coated  (endoplasmic reticulum)

16858. PAS_chr3_0515_M8_COPII_TransM_ERGL1B_sec_Sec12p_Sar1p_Shl23p_Lst1p_Bet1p_Bos1p_complex Pre budding complex forming for soluble proteins (PAS_chr3_0515_COPII_TransM_ERGL1B_sec_Sec12p_Sar1p_Shl23p_Lst1p_Bet1p_Bos1p_complex)
   H2O + GTP + PAS_chr3_0515_M8 → Phosphate + H+ + GDP + PAS_chr3_0515_M8_COP_coated  (endoplasmic reticulum)

16859. PAS chr3 0515 M9 ERAD misfold sec Kar2p complex (PAS_chr3_0515_misfold_ERAD_sec_Kar2p_complex)
   12 ATP + 12 H2O + PAS_chr3_0515_M9 → 12 ADP + 12 Phosphate + 12 H+ + PAS_chr3_0515_M9_misf  (endoplasmic reticulum)

16860. PAS chr3 0515 M9 ERAD2B (PAS_chr3_0515_ERAD2B)
   PAS_chr3_0515_M9_misf → PAS_chr3_0515_M9_misf_G1  (endoplasmic reticulum)

16861. PAS_chr3_0515_M9_ER demanosylation_s_ERAD3A_sec_Mns1p_complex (PAS_chr3_0515_ERAD3A_sec_Mns1p_complex)
   H2O + PAS_chr3_0515_M9_misf_G1 → D-Mannose + PAS_chr3_0515_M9_misf_G2  (endoplasmic reticulum)

16862. PAS_chr3_0515_M9_ERNG_FL_NG_Htm1p_Pdi1P complex ER demanosylation (PAS_chr3_0515_ERAD4A_sec_Mnl1p_Pdi1p_complex)
   H2O + PAS_chr3_0515_M9_misf_G2 → D-Mannose + PAS_chr3_0515_M9_misf_G3  (endoplasmic reticulum)

16863. PAS chr3 0515 M9 GPImisfoldII (PAS_chr3_0515_ERAD5B)
   PAS_chr3_0515_M9_misf_G3 → PAS_chr3_0515_M9_misf_G4  (endoplasmic reticulum)

16864. PAS chr3 0515 M9 sec Ubc6p Ubc7p Hrd1p Hrd3p Der1p complex (PAS_chr3_0515_ERADM_sec_Ubc6p_Ubc7p_Hrd1p_Hrd3p_Der1p_complex)
   PAS_chr3_0515_M9_misf_G4 → PAS_chr3_0515_M9_misf_G5  (endoplasmic reticulum)

16865. PAS chr3 0515 M9 ERADM2 sec Ubc6p Ubc7p Doa10p complex (PAS_chr3_0515_ERADM2_sec_Ubc6p_Ubc7p_Doa10p_complex)
   PAS_chr3_0515_M9_misf_G4 → PAS_chr3_0515_M9_misf_G5  (endoplasmic reticulum)

16866. PAS chr3 0515 M9 cycle accumulation (PAS_chr3_0515_cycle_accumulation)
   PAS_chr3_0515_M9_misf → PAS_chr3_0515_M9_misf2  (endoplasmic reticulum)

16867. PAS chr3 0515 M9 cycle accumulation sec acc kar2p complex (PAS_chr3_0515_cycle_accumulation_sec_acc_Kar2p_complex)
   120 ATP + 120 H2O + PAS_chr3_0515_M9_misf2 → 120 ADP + 120 Phosphate + 120 H+ + PAS_chr3_0515_M9_misfolding_acc  (endoplasmic reticulum)

16868. PAS_chr3_0534 folding into c (PAS_chr3_0534_folding_c)
   PAS_chr3_0534_peptide → PAS_chr3_0534_folding  (cytoplasm)

16869. PAS_chr3_0534 Misfolding (PAS_chr3_0534_misfold_c)
   PAS_chr3_0534_folding → PAS_chr3_0534_misfolding  (cytoplasm)

16870. PAS_chr3_0534 Misfolding (PAS_chr3_0534_degradation_misfolding_c)
   PAS_chr3_0534_misfolding → PAS_chr3_0534_subunit  (cytoplasm)